AGORA2 Cutibacterium acnes HL074PA1: Transport, extracellular (part 1 of 3)
Organism: Cutibacterium acnes HL074PA1
462 reactions and 123 genes.

- 1-hydroxy S-ibuprofen-glucuronide [extracellular space] -> 1-hydroxy S-ibuprofen-glucuronide [cytosol]. Transport of D-Glucuronate (in),1-hydroxy S-ibuprofen-glucuronide, encoded by 765076.3.2401_58.peg.
- 1-hydroxy S-ibuprofen [cytosol] -> 1-hydroxy S-ibuprofen [extracellular space]. beta-glucuronidase reaction product export,1-hydroxy S-ibuprofen, no gene assigned.
- 1-OH-midazolam-glucuronide [extracellular space] -> 1-OH-midazolam-glucuronide [cytosol]. transport of D-Glucuronate 1-OH-midazolam-glucuronide, encoded by 765076.3.2401_58.peg.
- 1-OH-midazolam [cytosol] -> 1-OH-midazolam [extracellular space]. beta-glucuronidase reaction product export 1-OH-midazolam, no gene assigned.
- 2-Demethylmenaquinone 8 [extracellular space] + ATP [cytosol] + Water [cytosol] -> 2-Demethylmenaquinone 8 [cytosol] + ADP [cytosol] + proton [cytosol] + hydrogenphosphate [cytosol]. 2-Demethylmenaquinone 8 uptake via ABC transporter, no gene assigned.
- 2-hydroxy-atorvastatin-acyl-glucuronide [extracellular space] -> 2-hydroxy-atorvastatin-acyl-glucuronide [cytosol]. transport of D-Glucuronate 2-hydroxy-atorvastatin-acyl-glucuronide, encoded by 765076.3.2401_58.peg.
- 2-hydroxy-atorvastatin-acid / ortho-hydroxy-atorvastatin acid [cytosol] -> 2-hydroxy-atorvastatin-acid / ortho-hydroxy-atorvastatin acid [extracellular space]. beta-glucuronidase reaction product export 2-hydroxy-atorvastatin-acid / ortho-hydroxy-atorvastatin acid, no gene assigned.
- 2-hydroxy-atorvastatin-lactone-glucuronide [extracellular space] -> 2-hydroxy-atorvastatin-lactone-glucuronide [cytosol]. transport of D-Glucuronate 2-hydroxy-atorvastatin-lactone-glucuronide, encoded by 765076.3.2401_58.peg.
- 2-hydroxy-atorvastatin-lactone / ortho-hydroxy-atorvastatin lactone [cytosol] -> 2-hydroxy-atorvastatin-lactone / ortho-hydroxy-atorvastatin lactone [extracellular space]. beta-glucuronidase reaction product export 2-hydroxy-atorvastatin-lactone / ortho-hydroxy-atorvastatin lactone, no gene assigned.
- 2-hydroxy S-ibuprofen-glucuronide [extracellular space] -> 2-hydroxy S-ibuprofen-glucuronide [cytosol]. Transport of D-Glucuronate (in),2-hydroxy S-ibuprofen-glucuronide, encoded by 765076.3.2401_58.peg.
- 2-hydroxy-S-ibuprofen [cytosol] -> 2-hydroxy-S-ibuprofen [extracellular space]. beta-glucuronidase reaction product export,2-hydroxy-S-ibuprofen, no gene assigned.
- 2-Hydroxy Carbamazepine Glucuronide [extracellular space] -> 2-Hydroxy Carbamazepine Glucuronide [cytosol]. transport of D-Glucuronate 2-Hydroxy Carbamazepine Glucuronide, encoded by 765076.3.2401_58.peg.
- 2-Hydroxycarbamazepine [cytosol] -> 2-Hydroxycarbamazepine [extracellular space]. beta-glucuronidase reaction product export 2-Hydroxycarbamazepine, no gene assigned.
- 2-Hydroxymetronidazole Glucuronide [extracellular space] -> 2-Hydroxymetronidazole Glucuronide [cytosol]. transport of D-Glucuronate 2-Hydroxymetronidazole Glucuronide, encoded by 765076.3.2401_58.peg.
- 2-Hydroxymetronidazole [cytosol] -> 2-Hydroxymetronidazole [extracellular space]. beta-glucuronidase reaction product export 2-Hydroxymetronidazole, no gene assigned.
- 3-hydroxy S-ibuprofen-glucuronide [extracellular space] -> 3-hydroxy S-ibuprofen-glucuronide [cytosol]. Transport of D-Glucuronate (in),3-hydroxy S-ibuprofen-glucuronide, encoded by 765076.3.2401_58.peg.
- 3-hydroxy S-ibuprofen [cytosol] -> 3-hydroxy S-ibuprofen [extracellular space]. beta-glucuronidase reaction product export,3-hydroxy S-ibuprofen, no gene assigned.
- 3-methoxy-acetaminophen [cytosol] -> 3-methoxy-acetaminophen [extracellular space]. beta-glucuronidase reaction product export 3-methoxy-acetaminophen, no gene assigned.
- 3-Hydroxy Carbamazepine Glucuronide [extracellular space] -> 3-Hydroxy Carbamazepine Glucuronide [cytosol]. transport of D-Glucuronate 3-Hydroxy Carbamazepine Glucuronide, encoded by 765076.3.2401_58.peg.
- 3-Hydroxycarbamazepine [cytosol] -> 3-Hydroxycarbamazepine [extracellular space]. beta-glucuronidase reaction product export 3-Hydroxycarbamazepine, no gene assigned.
- 3-Hydroxydesloratadine Glucuronide [extracellular space] -> 3-Hydroxydesloratadine Glucuronide [cytosol]. transport of D-Glucuronate 3-Hydroxydesloratadine Glucuronide, encoded by 765076.3.2401_58.peg.
- 3-Hydroxydesloratadine [cytosol] -> 3-Hydroxydesloratadine [extracellular space]. beta-glucuronidase reaction product export 3-Hydroxydesloratadine, no gene assigned.
- 3-Hydroxy N-Desethylamiodarone Glucuronide (3-Hydroxy_MDEA_Glc) (M15) [extracellular space] -> 3-Hydroxy N-Desethylamiodarone Glucuronide (3-Hydroxy_MDEA_Glc) (M15) [cytosol]. transport of D-Glucuronate 3-Hydroxy N-Desethylamiodarone Glucuronide (3-Hydroxy_MDEA_Glc) (M15), encoded by 765076.3.2401_58.peg.
- 3-Hydroxy N-Desethylamiodarone (3-Hydroxy_MDEA) (M8) [cytosol] -> 3-Hydroxy N-Desethylamiodarone (3-Hydroxy_MDEA) (M8) [extracellular space]. beta-glucuronidase reaction product export 3-Hydroxy N-Desethylamiodarone (3-Hydroxy_MDEA) (M8), no gene assigned.
- 3-Hydroxymorphinan O-Glucuronide [extracellular space] -> 3-Hydroxymorphinan O-Glucuronide [cytosol]. transport of D-Glucuronate 3-Hydroxymorphinan O-Glucuronide, encoded by 765076.3.2401_58.peg.
- 3-Hydroxymorphinan [cytosol] -> 3-Hydroxymorphinan [extracellular space]. beta-glucuronidase reaction product export 3-Hydroxymorphinan, no gene assigned.
- 4-Dehydroxytempol 1-O-Glucuronide [extracellular space] -> 4-Dehydroxytempol 1-O-Glucuronide [cytosol]. transport of D-Glucuronate 4-Dehydroxytempol 1-O-Glucuronide, encoded by 765076.3.2401_58.peg.
- 4-Dehydroxytempol [cytosol] -> 4-Dehydroxytempol [extracellular space]. beta-glucuronidase reaction product export 4-Dehydroxytempol, no gene assigned.
- 4-OH-midazolam-glucuronide [extracellular space] -> 4-OH-midazolam-glucuronide [cytosol]. transport of D-Glucuronate 4-OH-midazolam-glucuronide, encoded by 765076.3.2401_58.peg.
- 4-OH-midazolam [cytosol] -> 4-OH-midazolam [extracellular space]. beta-glucuronidase reaction product export 4-OH-midazolam, no gene assigned.
- 4-Hydroxydiclofenac Glucuronide [extracellular space] -> 4-Hydroxydiclofenac Glucuronide [cytosol]. transport of D-Glucuronate 4-Hydroxydiclofenac Glucuronide, encoded by 765076.3.2401_58.peg.
- 4-Hydroxydiclofenac [cytosol] -> 4-Hydroxydiclofenac [extracellular space]. beta-glucuronidase reaction product export 4-Hydroxydiclofenac, no gene assigned.
- 4-Hydroxybenzyl Ketoprofen Glucuronide [extracellular space] -> 4-Hydroxybenzyl Ketoprofen Glucuronide [cytosol]. transport of D-Glucuronate 4-Hydroxybenzyl Ketoprofen Glucuronide, encoded by 765076.3.2401_58.peg.
- 4-Hydroxybenzyl Ketoprofen [cytosol] -> 4-Hydroxybenzyl Ketoprofen [extracellular space]. beta-glucuronidase reaction product export 4-Hydroxybenzyl Ketoprofen, no gene assigned.
- 4-Hydroxy Levamisole Glucuronide [extracellular space] -> 4-Hydroxy Levamisole Glucuronide [cytosol]. transport of D-Glucuronate 4-Hydroxy Levamisole Glucuronide, encoded by 765076.3.2401_58.peg.
- 4-Hydroxy Levamisole (M1) [cytosol] -> 4-Hydroxy Levamisole (M1) [extracellular space]. beta-glucuronidase reaction product export 4-Hydroxy Levamisole (M1), no gene assigned.
- 4-Hydroxymethamphetamine Glucuronide [extracellular space] -> 4-Hydroxymethamphetamine Glucuronide [cytosol]. transport of D-Glucuronate 4-Hydroxymethamphetamine Glucuronide, encoded by 765076.3.2401_58.peg.
- 4-Hydroxymethamphetamine [cytosol] -> 4-Hydroxymethamphetamine [extracellular space]. beta-glucuronidase reaction product export 4-Hydroxymethamphetamine, no gene assigned.
- 4-Hydroxypropranolol Glucuronide [extracellular space] -> 4-Hydroxypropranolol Glucuronide [cytosol]. transport of D-Glucuronate 4-Hydroxypropranolol Glucuronide, encoded by 765076.3.2401_58.peg.
- 4-Hydroxypropanolol [cytosol] -> 4-Hydroxypropanolol [extracellular space]. beta-glucuronidase reaction product export 4-Hydroxypropanolol, no gene assigned.
- 4-Hydroxy Triazolam Glucuronide [extracellular space] -> 4-Hydroxy Triazolam Glucuronide [cytosol]. transport of D-Glucuronate 4-Hydroxy Triazolam Glucuronide, encoded by 765076.3.2401_58.peg.
- 4-Hydroxytriazolam [cytosol] -> 4-Hydroxytriazolam [extracellular space]. beta-glucuronidase reaction product export 4-Hydroxytriazolam, no gene assigned.
- 4-Hydroxyvoriconazole Glucuronide [extracellular space] -> 4-Hydroxyvoriconazole Glucuronide [cytosol]. transport of D-Glucuronate 4-Hydroxyvoriconazole Glucuronide, encoded by 765076.3.2401_58.peg.
- 4-Hydroxyvoriconazole [cytosol] -> 4-Hydroxyvoriconazole [extracellular space]. beta-glucuronidase reaction product export 4-Hydroxyvoriconazole, no gene assigned.
- 5-hydroxy-fluvastatin-glucuronide [extracellular space] -> 5-hydroxy-fluvastatin-glucuronide [cytosol]. transport of D-Glucuronate 5-hydroxy-fluvastatin-glucuronide, encoded by 765076.3.2401_58.peg.
- 5-hydroxy-fluvastatin [cytosol] -> 5-hydroxy-fluvastatin [extracellular space]. beta-glucuronidase reaction product export 5-hydroxy-fluvastatin, no gene assigned.
- 5-Hydroxy-Sulfapyridine-O-Glucuronide [extracellular space] -> 5-Hydroxy-Sulfapyridine-O-Glucuronide [cytosol]. transport of D-Glucuronate 5-Hydroxy-Sulfapyridine-O-Glucuronide, encoded by 765076.3.2401_58.peg.
- 5-Hydroxy-Sulfapyridine [cytosol] -> 5-Hydroxy-Sulfapyridine [extracellular space]. beta-glucuronidase reaction product export 5-Hydroxy-Sulfapyridine, no gene assigned.
- 6-beta-OH-gliclazide-glucuronide [extracellular space] -> 6-beta-OH-gliclazide-glucuronide [cytosol]. transport of D-Glucuronate 6-beta-OH-gliclazide-glucuronide, encoded by 765076.3.2401_58.peg.
- 6-beta-OH-gliclazide [cytosol] -> 6-beta-OH-gliclazide [extracellular space]. beta-glucuronidase reaction product export 6-beta-OH-gliclazide, no gene assigned.
- 6-hydroxy-fluvastatin-glucuronide [extracellular space] -> 6-hydroxy-fluvastatin-glucuronide [cytosol]. transport of D-Glucuronate 6-hydroxy-fluvastatin-glucuronide, encoded by 765076.3.2401_58.peg.
- 6-hydroxy-fluvastatin [cytosol] -> 6-hydroxy-fluvastatin [extracellular space]. beta-glucuronidase reaction product export 6-hydroxy-fluvastatin, no gene assigned.
- 7-beta-OH-gliclazide-glucuronide [extracellular space] -> 7-beta-OH-gliclazide-glucuronide [cytosol]. Transport of D-Glucuronate (in),7-beta-OH-gliclazide-glucuronide, encoded by 765076.3.2401_58.peg.
- 7-beta-OH-gliclazide [cytosol] -> 7-beta-OH-gliclazide [extracellular space]. beta-glucuronidase reaction product export,7-beta-OH-gliclazide, no gene assigned.
- 7-hydroxy-Efavirenz Glucuronide [extracellular space] -> 7-hydroxy-Efavirenz Glucuronide [cytosol]. transport of D-Glucuronate 7-hydroxy-Efavirenz Glucuronide, encoded by 765076.3.2401_58.peg.
- 7-hydroxy-Efavirenz [cytosol] -> 7-hydroxy-Efavirenz [extracellular space]. beta-glucuronidase reaction product export 7-hydroxy-Efavirenz, no gene assigned.
- 8,14-Dihydroxyefavirenz Glucuronide [extracellular space] -> 8,14-Dihydroxyefavirenz Glucuronide [cytosol]. transport of D-Glucuronate 8 14-Dihydroxyefavirenz Glucuronide, encoded by 765076.3.2401_58.peg.
- 8,14-Dihydroxyefavirenz [cytosol] -> 8,14-Dihydroxyefavirenz [extracellular space]. beta-glucuronidase reaction product export 8 14-Dihydroxyefavirenz, no gene assigned.
- 8-hydroxy-Efavirenz Glucuronide [extracellular space] -> 8-hydroxy-Efavirenz Glucuronide [cytosol]. transport of D-Glucuronate 8-hydroxy-Efavirenz Glucuronide, encoded by 765076.3.2401_58.peg.
- 8-hydroxy-Efavirenz [cytosol] -> 8-hydroxy-Efavirenz [extracellular space]. beta-glucuronidase reaction product export 8-hydroxy-Efavirenz, no gene assigned.
- N-acetyl-D-glucosamine [extracellular space] + Phosphoenolpyruvate [cytosol] -> N-acetyl-D-glucosamine 6-phosphate(2-) [cytosol] + Pyruvate [cytosol]. N-Acetyl-D-glucosamine transport via PEP:Pyr PTS (EC 2.7.1.69), encoded by HMPREF9574_RS07650 and (HMPREF9574_RS07900 or HMPREF9574_RS01585) and (HMPREF9574_RS01585 or HMPREF9574_RS07900) and unknown gene.
- Acetaminophen glucuronide [extracellular space] -> Acetaminophen glucuronide [cytosol]. transport of D-Glucuronate Acetaminophen glucuronide, encoded by 765076.3.2401_58.peg.
- Acetaminophen Glucuronide [extracellular space] -> Acetaminophen Glucuronide [cytosol]. transport of D-Glucuronate Acetaminophen Glucuronide, encoded by 765076.3.2401_58.peg.
- acetaminophen/ paracetamol [cytosol] -> acetaminophen/ paracetamol [extracellular space]. beta-glucuronidase reaction product export Acetaminophen, no gene assigned.
- (R)-Acetoin [extracellular space] <-> (R)-Acetoin [cytosol]. R acetoin diffusion, no gene assigned.
- Acetyl 4-Aminobenzoylglycine Glucuronide [extracellular space] -> Acetyl 4-Aminobenzoylglycine Glucuronide [cytosol]. transport of D-Glucuronate Acetyl 4-Aminobenzoylglycine Glucuronide, encoded by 765076.3.2401_58.peg.
- Acetyl 4-Aminobenzoylglycine [cytosol] -> Acetyl 4-Aminobenzoylglycine [extracellular space]. beta-glucuronidase reaction product export Acetyl 4-Aminobenzoylglycine, no gene assigned.
- Acetate [extracellular space] <-> Acetate [cytosol]. acetate transporter, no gene assigned.
- Adenosylcobalamin [extracellular space] + ATP [cytosol] + Water [cytosol] -> Adenosylcobalamin [cytosol] + ADP [cytosol] + proton [cytosol] + hydrogenphosphate [cytosol]. Adenosylcobalamin transport via ABC system, encoded by 765076.3.2265_55.peg or 765076.3.2266_55.peg or 765076.3.2267_56.peg or 765076.3.2268_54.peg or 765076.3.795_56.peg.
- L-alanyl-L-aspartate [extracellular space] + ATP [cytosol] + Water [cytosol] -> ADP [cytosol] + L-alanyl-L-aspartate [cytosol] + proton [cytosol] + hydrogenphosphate [cytosol]. L-alanyl-L-aspartate transport via ABC system, encoded by HMPREF9574_RS02745 or (HMPREF9574_RS04060 or HMPREF9574_RS02750) or HMPREF9574_RS10690 or HMPREF9574_RS02765.
- L-alanyl-L-glutamine [extracellular space] + ATP [cytosol] + Water [cytosol] -> ADP [cytosol] + L-alanyl-L-glutamine [cytosol] + proton [cytosol] + hydrogenphosphate [cytosol]. L-alanyl-L-glutamine transport via ABC system, encoded by HMPREF9574_RS02745 or (HMPREF9574_RS04060 or HMPREF9574_RS02750) or HMPREF9574_RS10690 or HMPREF9574_RS02765.
- L-alanyl-L-glutamate [extracellular space] + ATP [cytosol] + Water [cytosol] -> ADP [cytosol] + L-alanyl-L-glutamate [cytosol] + proton [cytosol] + hydrogenphosphate [cytosol]. L-alanyl-L-glutamate transport via ABC system, encoded by HMPREF9574_RS02745 or (HMPREF9574_RS04060 or HMPREF9574_RS02750) or HMPREF9574_RS10690 or HMPREF9574_RS02765.
- L-alanylglycine [extracellular space] + ATP [cytosol] + Water [cytosol] -> ADP [cytosol] + L-alanylglycine [cytosol] + proton [cytosol] + hydrogenphosphate [cytosol]. L-alanylglycine transport via ABC system, encoded by HMPREF9574_RS02745 or (HMPREF9574_RS02750 or HMPREF9574_RS04060) or HMPREF9574_RS10690 or HMPREF9574_RS02765.
- L-alanyl-L-histidine [extracellular space] + ATP [cytosol] + Water [cytosol] -> ADP [cytosol] + L-alanyl-L-histidine [cytosol] + proton [cytosol] + hydrogenphosphate [cytosol]. L-alanyl-L-histidine transport via ABC system, encoded by HMPREF9574_RS02745 or (HMPREF9574_RS04060 or HMPREF9574_RS02750) or HMPREF9574_RS10690 or HMPREF9574_RS02765.
- L-alanyl-L-leucine [extracellular space] + ATP [cytosol] + Water [cytosol] -> ADP [cytosol] + L-alanyl-L-leucine [cytosol] + proton [cytosol] + hydrogenphosphate [cytosol]. L-alanyl-L-leucine transport via ABC system, encoded by HMPREF9574_RS02745 or (HMPREF9574_RS04060 or HMPREF9574_RS02750) or HMPREF9574_RS10690 or HMPREF9574_RS02765.
- L-alanine [extracellular space] <-> L-alanine [cytosol]. Transport of Alanine via Pat4, encoded by 765076.3.6.peg or 765076.3.610.peg or 765076.3.2448.peg or 765076.3.2449.peg.
- L-alanyl-L-threonine [extracellular space] + ATP [cytosol] + Water [cytosol] -> ADP [cytosol] + L-alanyl-L-threonine [cytosol] + proton [cytosol] + hydrogenphosphate [cytosol]. L-alanyl-L-threonine transport via ABC system, encoded by HMPREF9574_RS02745 or (HMPREF9574_RS02750 or HMPREF9574_RS04060) or HMPREF9574_RS10690 or HMPREF9574_RS02765.
- L-alanine [extracellular space] + proton [extracellular space] -> L-alanine [cytosol] + proton [cytosol]. L-alanine transport in via proton symport, encoded by HMPREF9574_RS09440.
- Allantoin [extracellular space] + proton [extracellular space] <-> Allantoin [cytosol] + proton [cytosol]. Allatoin transport in via proton symport, encoded by (HMPREF9574_RS01850 or HMPREF9574_RS02460) or WP_002520332.1.
- 4-Hydroxyalprazolam Glucuronide [extracellular space] -> 4-Hydroxyalprazolam Glucuronide [cytosol]. transport of D-Glucuronate 4-Hydroxyalprazolam Glucuronide, encoded by 765076.3.2401_58.peg.
- 4-Hydroxyalprazolam [cytosol] -> 4-Hydroxyalprazolam [extracellular space]. beta-glucuronidase reaction product export 4-Hydroxyalprazolam, no gene assigned.
- Alpha-Hydroxyalprazolam Glucuronide [extracellular space] -> Alpha-Hydroxyalprazolam Glucuronide [cytosol]. transport of D-Glucuronate Alpha-Hydroxyalprazolam Glucuronide, encoded by 765076.3.2401_58.peg.
- Alpha-Hydroxyalprazolam [cytosol] -> Alpha-Hydroxyalprazolam [extracellular space]. beta-glucuronidase reaction product export Alpha-Hydroxyalprazolam, no gene assigned.
- Desmethylalfentanil Glucuronide (AM14 Glucuronide) [extracellular space] -> Desmethylalfentanil Glucuronide (AM14 Glucuronide) [cytosol]. transport of D-Glucuronate Desmethylalfentanil Glucuronide (AM14 Glucuronide), encoded by 765076.3.2401_58.peg.
- Desmethylalfentanil (AM14) [cytosol] -> Desmethylalfentanil (AM14) [extracellular space]. beta-glucuronidase reaction product export Desmethylalfentanil (AM14), no gene assigned.
- AM1c (cyclosporine) [cytosol] -> AM1c (cyclosporine) [extracellular space]. beta-glucuronidase reaction product export AM1c (cyclosporine), no gene assigned.
- AM1c-glucuronide (cyclosporine) [extracellular space] -> AM1c-glucuronide (cyclosporine) [cytosol]. transport of D-Glucuronate AM1c-glucuronide (cyclosporine), encoded by 765076.3.2401_58.peg.
- N-(4-Hydroxyphenyl)Propanamide Glucuronide (AM5 Glucuronide) [extracellular space] -> N-(4-Hydroxyphenyl)Propanamide Glucuronide (AM5 Glucuronide) [cytosol]. transport of D-Glucuronate N-(4-Hydroxyphenyl)Propanamide Glucuronide (AM5 Glucuronide), encoded by 765076.3.2401_58.peg.
- N-(4-Hydroxyphenyl)Propanamide (AM5) [cytosol] -> N-(4-Hydroxyphenyl)Propanamide (AM5) [extracellular space]. beta-glucuronidase reaction product export N-(4-Hydroxyphenyl)Propanamide (AM5), no gene assigned.
- Desmethylnoralfentanil Glucuronide (AM6 Glucuronide) [extracellular space] -> Desmethylnoralfentanil Glucuronide (AM6 Glucuronide) [cytosol]. transport of D-Glucuronate Desmethylnoralfentanil Glucuronide (AM6 Glucuronide), encoded by 765076.3.2401_58.peg.
- Desmethylnoralfentanil (AM6) [cytosol] -> Desmethylnoralfentanil (AM6) [extracellular space]. beta-glucuronidase reaction product export Desmethylnoralfentanil (AM6), no gene assigned.
- Carboxylamiodarone Glucuronide (M19) [extracellular space] -> Carboxylamiodarone Glucuronide (M19) [cytosol]. transport of D-Glucuronate Carboxylamiodarone Glucuronide (M19), encoded by 765076.3.2401_58.peg.
- Carboxylamiodarone (M12) [cytosol] -> Carboxylamiodarone (M12) [extracellular space]. beta-glucuronidase reaction product export Carboxylamiodarone (M12), no gene assigned.
- Amiodarone Glucuronide (M16) [extracellular space] -> Amiodarone Glucuronide (M16) [cytosol]. transport of D-Glucuronate Amiodarone Glucuronide (M16), encoded by 765076.3.2401_58.peg.
- Amiodarone [cytosol] -> Amiodarone [extracellular space]. beta-glucuronidase reaction product export Amiodarone, no gene assigned.
- Amantadine M6 Glucuronide [extracellular space] -> Amantadine M6 Glucuronide [cytosol]. transport of D-Glucuronate Amantadine M6 Glucuronide, encoded by 765076.3.2401_58.peg.
- Oxidation Product Of M3 M6 [cytosol] -> Oxidation Product Of M3 M6 [extracellular space]. beta-glucuronidase reaction product export Oxidation Product Of M3 M6, no gene assigned.
- 4-Aminobenzoylglycine Glucuronide [extracellular space] -> 4-Aminobenzoylglycine Glucuronide [cytosol]. transport of D-Glucuronate 4-Aminobenzoylglycine Glucuronide, encoded by 765076.3.2401_58.peg.
- 4-Aminobenzoylglycine [cytosol] -> 4-Aminobenzoylglycine [extracellular space]. beta-glucuronidase reaction product export 4-Aminobenzoylglycine, no gene assigned.
- Arbutin [extracellular space] + Phosphoenolpyruvate [cytosol] -> Arbutin 6-phosphate [cytosol] + Pyruvate [cytosol]. arbutin transport via PEP:Pyr PTS, encoded by unknown gene and HMPREF9574_RS07650 and HMPREF9574_RS04870 and HMPREF9574_RS04870 and HMPREF9574_RS04870.
- D-Arabinose [extracellular space] + ATP [cytosol] + Water [cytosol] -> ADP [cytosol] + D-Arabinose [cytosol] + proton [cytosol] + hydrogenphosphate [cytosol]. L-arabinose transport via ABC system, no gene assigned.
- L-asparagine [extracellular space] + proton [extracellular space] <-> L-asparagine [cytosol] + proton [cytosol]. L-asparagine reversible transport via proton symport, no gene assigned.
- atorvastatin-acid [cytosol] -> atorvastatin-acid [extracellular space]. beta-glucuronidase reaction product export atorvastatin-acid, no gene assigned.
- atorvastatin-acyl-glucuronide / G2 [extracellular space] -> atorvastatin-acyl-glucuronide / G2 [cytosol]. transport of D-Glucuronate atorvastatin-acyl-glucuronide / G2, encoded by 765076.3.2401_58.peg.
- atorvastatin-ether-glucuronide -G1 [extracellular space] -> atorvastatin-ether-glucuronide -G1 [cytosol]. transport of D-Glucuronate atorvastatin-ether-glucuronide -G1, encoded by 765076.3.2401_58.peg.
- atorvastatin-lactone-ether-glucuronide / G3 [extracellular space] -> atorvastatin-lactone-ether-glucuronide / G3 [cytosol]. transport of D-Glucuronate atorvastatin-lactone-ether-glucuronide / G3, encoded by 765076.3.2401_58.peg.
- atorvastatin-lactone [cytosol] -> atorvastatin-lactone [extracellular space]. beta-glucuronidase reaction product export atorvastatin-lactone, no gene assigned.
- Bis-(P-Hydroxy-Phenyl)-Pyridyl-2-Methane Glucuronide [extracellular space] -> Bis-(P-Hydroxy-Phenyl)-Pyridyl-2-Methane Glucuronide [cytosol]. transport of D-Glucuronate Bis-(P-Hydroxy-Phenyl)-Pyridyl-2-Methane Glucuronide, encoded by 765076.3.2401_58.peg.
- (Bis-(P-Hydroxyphenyl)-Pyridyl-2-Methane [cytosol] -> (Bis-(P-Hydroxyphenyl)-Pyridyl-2-Methane [extracellular space]. beta-glucuronidase reaction product export (Bis-(P-Hydroxyphenyl)-Pyridyl-2-Methane, no gene assigned.
- BILR 355 [cytosol] -> BILR 355 [extracellular space]. beta-glucuronidase reaction product export BILR 355, no gene assigned.
- BILR M10 [extracellular space] -> BILR M10 [cytosol]. transport of D-Glucuronate BILR M10, encoded by 765076.3.2401_58.peg.
- BILR M12 [extracellular space] -> BILR M12 [cytosol]. transport of D-Glucuronate BILR M12, encoded by 765076.3.2401_58.peg.
- BILR M14 [cytosol] -> BILR M14 [extracellular space]. beta-glucuronidase reaction product export BILR M14, no gene assigned.
- BILR M15 [extracellular space] -> BILR M15 [cytosol]. transport of D-Glucuronate BILR M15, encoded by 765076.3.2401_58.peg.
- BILR M16 [extracellular space] -> BILR M16 [cytosol]. transport of D-Glucuronate BILR M16, encoded by 765076.3.2401_58.peg.
- BILR M7 [cytosol] -> BILR M7 [extracellular space]. beta-glucuronidase reaction product export BILR M7, no gene assigned.
- Bosentan Glucuronide [extracellular space] -> Bosentan Glucuronide [cytosol]. transport of D-Glucuronate Bosentan Glucuronide, encoded by 765076.3.2401_58.peg.
- Bosentan [cytosol] -> Bosentan [extracellular space]. beta-glucuronidase reaction product export Bosentan, no gene assigned.
- ATP [cytosol] + Biotin [extracellular space] + Water [cytosol] -> ADP [cytosol] + Biotin [cytosol] + proton [cytosol] + hydrogenphosphate [cytosol]. Biotin transport via ABC system, encoded by 765076.3.1691_17.peg or 765076.3.1692_18.peg.
- Benzoic Acid Glucuronide [extracellular space] -> Benzoic Acid Glucuronide [cytosol]. transport of D-Glucuronate Benzoic acid glucuronide, encoded by 765076.3.2401_58.peg.
- benzoate [cytosol] -> benzoate [extracellular space]. beta-glucuronidase reaction product export Benzoate, no gene assigned.
- S-carboxy ibuprofen glucuronide [extracellular space] -> S-carboxy ibuprofen glucuronide [cytosol]. Transport of D-Glucuronate (in),S-carboxy ibuprofen glucuronide, encoded by 765076.3.2401_58.peg.
- S-carboxy ibuprofen [cytosol] -> S-carboxy ibuprofen [extracellular space]. beta-glucuronidase reaction product export,S-carboxy ibuprofen, no gene assigned.
- calcium(2+) [extracellular space] + proton [cytosol] -> calcium(2+) [cytosol] + proton [extracellular space]. Calcium transport via proton antiport, irreversible, no gene assigned.
- ATP [cytosol] + Cob(I)alamin [extracellular space] + Water [cytosol] -> ADP [cytosol] + Cob(I)alamin [cytosol] + proton [cytosol] + hydrogenphosphate [cytosol]. Cob(1)alamin transport via ABC system (EC 3.6.3.33), encoded by unknown gene and HMPREF9574_RS00905 and HMPREF9574_RS00900 and unknown gene.
- ATP [cytosol] + Cob(II)alamin [extracellular space] + Water [cytosol] -> ADP [cytosol] + Cob(II)alamin [cytosol] + proton [cytosol] + hydrogenphosphate [cytosol]. Cob(II)alamin transport via ABC system, encoded by HMPREF9574_RS00905 and HMPREF9574_RS00900 and unknown gene.
- Carbamazepine Glucuronide [extracellular space] -> Carbamazepine Glucuronide [cytosol]. transport of D-Glucuronate Carbamazepine Glucuronide, encoded by 765076.3.2401_58.peg.
- Carbamazepine [cytosol] -> Carbamazepine [extracellular space]. beta-glucuronidase reaction product export Carbamazepine, no gene assigned.
- ATP [cytosol] + Cadmium [cytosol] + Water [cytosol] -> ADP [cytosol] + Cadmium [extracellular space] + proton [cytosol] + hydrogenphosphate [cytosol]. cadmium transport out via ABC system (EC 3.6.3.3, 3.6.3.46), encoded by HMPREF9574_RS01510 or HMPREF9574_RS02305.
- Cadmium [cytosol] + proton [extracellular space] + potassium [extracellular space] <-> Cadmium [extracellular space] + proton [cytosol] + potassium [cytosol]. cadmium transport out via antiport, reversible, encoded by HMPREF9574_RS04285.
- potassium [extracellular space] <-> potassium [cytosol]. potassium transport via uniport reversible (facilitated diffusion), no gene assigned.
- proton [extracellular space] + potassium [cytosol] -> proton [cytosol] + potassium [extracellular space]. potassium proton antiporter irreversible, encoded by HMPREF9574_RS05140 or HMPREF9574_RS05145.
- ATP [cytosol] + Water [cytosol] + potassium [extracellular space] -> ADP [cytosol] + proton [extracellular space] + potassium [cytosol] + hydrogenphosphate [cytosol]. H+/K+ Gastric/Non-Gastric P-ATPase And ABC ATPase (EC 3.6.3.10, 3.6.3.12), encoded by HMPREF9574_RS00950 or HMPREF9574_RS00945 or HMPREF9574_RS00955.
- proton [extracellular space] + potassium [extracellular space] + Zinc [cytosol] <-> proton [cytosol] + potassium [cytosol] + Zinc [extracellular space]. Zinc transport out via antiport, encoded by HMPREF9574_RS04285.
- ATP [cytosol] + Water [cytosol] + Zinc [extracellular space] -> ADP [cytosol] + proton [cytosol] + hydrogenphosphate [cytosol] + Zinc [cytosol]. zinc transport via ABC system (EC 3.6.3.5), encoded by HMPREF9574_RS01870 and (HMPREF9574_RS01860 or HMPREF9574_RS10880) and (HMPREF9574_RS10890 or HMPREF9574_RS01880).
- CD6168 Glucuronide [extracellular space] -> CD6168 Glucuronide [cytosol]. transport of D-Glucuronate CD6168 Glucuronide, encoded by 765076.3.2401_58.peg.
- CD6168 [cytosol] -> CD6168 [extracellular space]. beta-glucuronidase reaction product export CD6168, no gene assigned.
- cellobiose [extracellular space] + Phosphoenolpyruvate [cytosol] -> 6-Phospho-beta-D-glucosyl-(1,4)-D-glucose [cytosol] + Pyruvate [cytosol]. cellobiose transport via PEPPyr PTS, encoded by HMPREF9574_RS04685 and HMPREF9574_RS04680.
- ATP [cytosol] + L-cysteinylglycine [extracellular space] + Water [cytosol] -> ADP [cytosol] + L-cysteinylglycine [cytosol] + proton [cytosol] + hydrogenphosphate [cytosol]. L-cysteinylglycine transport via ABC system, encoded by HMPREF9574_RS02745 or (HMPREF9574_RS04060 or HMPREF9574_RS02750) or HMPREF9574_RS10690 or HMPREF9574_RS02765.
- Chloramphenicol 3-Glucuronide [extracellular space] -> Chloramphenicol 3-Glucuronide [cytosol]. transport of D-Glucuronate Chloramphenicol 3-Glucuronide, encoded by 765076.3.2401_58.peg.
- Chloramphenicol [cytosol] -> Chloramphenicol [extracellular space]. beta-glucuronidase reaction product export Chloramphenicol, no gene assigned.
- Carboxycelecoxib Glucuronide [extracellular space] -> Carboxycelecoxib Glucuronide [cytosol]. transport of D-Glucuronate Carboxycelecoxib Glucuronide, encoded by 765076.3.2401_58.peg.
- Carboxycelecoxib [cytosol] -> Carboxycelecoxib [extracellular space]. beta-glucuronidase reaction product export Carboxycelecoxib, no gene assigned.
- Celecoxib Glucuronide [extracellular space] -> Celecoxib Glucuronide [cytosol]. transport of D-Glucuronate Celecoxib Glucuronide, encoded by 765076.3.2401_58.peg.
- Celecoxib [cytosol] -> Celecoxib [extracellular space]. beta-glucuronidase reaction product export Celecoxib, no gene assigned.
- Clopidogrel Carboxylic Acid [cytosol] -> Clopidogrel Carboxylic Acid [extracellular space]. beta-glucuronidase reaction product export Clopidogrel Carboxylic Acid, no gene assigned.
- Clopidogrel Acyl-Beta-D-Glucuronide [extracellular space] -> Clopidogrel Acyl-Beta-D-Glucuronide [cytosol]. transport of D-Glucuronate Clopidogrel Acyl-Beta-D-Glucuronide, encoded by 765076.3.2401_58.peg.
- Carbon dioxide [extracellular space] <-> Carbon dioxide [cytosol]. CO2 Transporter via Diffusion, no gene assigned.
- Co2+ [cytosol] <-> Co2+ [extracellular space]. cobalt transport in/out via permease (no H+), encoded by HMPREF9574_RS09685.
- cerivastatin-M1 [cytosol] -> cerivastatin-M1 [extracellular space]. beta-glucuronidase reaction product export cerivastatin-M1, no gene assigned.
- cerivastatin-M23 [cytosol] -> cerivastatin-M23 [extracellular space]. beta-glucuronidase reaction product export cerivastatin-M23, no gene assigned.
- cytosine [extracellular space] + proton [extracellular space] <-> cytosine [cytosol] + proton [cytosol]. cytosine transport inout via proton symporter, encoded by (WP_002519728.1 and unknown gene) or (HMPREF9574_RS02460 or HMPREF9574_RS01850).
- cerivastatin-M1-glucuronide [extracellular space] -> cerivastatin-M1-glucuronide [cytosol]. transport of D-Glucuronate cerivastatin-M1-glucuronide, encoded by 765076.3.2401_58.peg.
- cerivastatin-M23-glucuronide [extracellular space] -> cerivastatin-M23-glucuronide [cytosol]. transport of D-Glucuronate cerivastatin-M23-glucuronide, encoded by 765076.3.2401_58.peg.